Cardiolipin Biosynthesis CL(11:0/11:0/16:0/i-21:0) (PW184276)

Organism: Homo sapiens
Category: Metabolic

Description:
Cardiolipin (CL) is an important component of the inner mitochondrial membrane where it constitutes about 20% of the total lipid composition. It is essential for the optimal function of numerous enzymes that are involved in mitochondrial energy metabolism (Wikipedia). Cardiolipin biosynthesis occurs mainly in the mitochondria, but there also exists an alternative synthesis route for CDP-diacylglycerol that takes place in the endoplasmic reticulum. This second route may supplement this pathway. All membrane-localized enzymes are coloured dark green in the image. First, dihydroxyacetone phosphate (or glycerone phosphate) from glycolysis is used by the cytosolic enzyme glycerol-3-phosphate dehydrogenase [NAD(+)] to synthesize sn-glycerol 3-phosphate. Second, the mitochondrial outer membrane enzyme glycerol-3-phosphate acyltransferase esterifies an acyl-group to the sn-1 position of sn-glycerol 3-phosphate to form 1-acyl-sn-glycerol 3-phosphate (lysophosphatidic acid or LPA). Third, the enzyme 1-acyl-sn-glycerol-3-phosphate acyltransferase converts LPA into phosphatidic acid (PA or 1,2-diacyl-sn-glycerol 3-phosphate) by esterifying an acyl-group to the sn-2 position of the glycerol backbone. PA is then transferred to the inner mitochondrial membrane to continue cardiolipin synthesis. Fourth, magnesium-dependent phosphatidate cytidylyltransferase catalyzes the conversion of PA into CDP-diacylglycerol. Fifth, CDP-diacylglycerol--glycerol-3-phosphate 3-phosphatidyltransferase synthesizes phosphatidylglycerophosphate (PGP). Sixth, phosphatidylglycerophosphatase and protein-tyrosine phosphatase dephosphorylates PGP to form phosphatidylglycerol (PG). Last, cardiolipin synthase catalyzes the synthesis of cardiolipin by transferring a phosphatidyl group from a second CDP-diacylglycerol to PG. It requires a divalent metal cation cofactor.

Proteins:
Glycerol-3-phosphate dehydrogenase [NAD(+)], cytoplasmic (GPD1, P21695); 1-Acyl-sn-glycerol-3-phosphate acyltransferase epsilon (AGPAT5, Q9NUQ2); Phosphatidate cytidylyltransferase 2 (CDS2, O95674); CDP-diacylglycerol--glycerol-3-phosphate 3-phosphatidyltransferase, mitochondrial (PGS1, Q32NB8); Phosphatidylglycerophosphatase and protein-tyrosine phosphatase 1 (PTPMT1, Q8WUK0); Cardiolipin synthase (CRLS1, Q9UJA2); Glycerol-3-phosphate acyltransferase

Genes in the diagram:
GPAM

Metabolites:
Coenzyme A; Cytidine monophosphate; Cytidine triphosphate; Dihydroxyacetone phosphate; Glycerol 3-phosphate; Hydrogen Ion; NAD; NADH; PG(16:0/16:0); Phosphate; Pyrophosphate; Undecanoyl-CoA; Water

Reactions among these elements:
1. Dihydroxyacetone phosphate + NADH => Glycerol 3-phosphate + NAD; catalysed by Glycerol-3-phosphate dehydrogenase [NAD(+)], cytoplasmic (GPD1)

References:
PMID 16678169, PMID 21173190, PMID 22409430, PMID 16460752